One subsystem of SRR9219941.asm1 (Gibbons-Lab/2021_microbiome_course_data), a genome-scale metabolic model of an organism or community that the file does not name: 4 reactions and 6 genes.
The model file names no subsystems; reactions are grouped by the subsystem or pathway that their identifiers have in BiGG, VMH, KEGG or MetaCyc, so a group may be only a fragment of its pathway.

1. Selenate adenylyltransferase, EC 2.7.7.4
   ATP + H+ + Selenate => Adenylylselenate + Diphosphate  (cytosol)
   Genes: k141_165_10 or (k141_165_8 and k141_165_9)

2. Adenylyl-selenate kinase, EC 2.7.1.25
   Adenylylselenate + ATP => 3'-Phosphoadenylylselenate + ADP + H+  (cytosol)
   Genes: k141_165_10 or (k141_165_8 and k141_165_9)

3. O3-Acetyl-L-serine acetate-lyase (adding hydrogen sulfide), cytosol, EC 2.5.1.47
   O-Acetyl-L-serine + Selenide => Acetate + Selenocysteine  (cytosol)
   Genes: k141_39_4 or k141_65_15

4. Selenocysteine lyase (nadph)
   NADPH + Selenocysteine => L-Alanine + NADP+ + Selenide  (cytosol)
   Genes: k141_202_118

Genes: k141_39_4, k141_65_15, k141_165_10, k141_165_8, k141_165_9, k141_202_118

Subsystem: Selenoamino acid metabolism